# Streptomycin biosynthesis - Streptococcus pyogenes Alab49 (serotype M53)
KEGG pathway stz00521
Organism: Streptococcus pyogenes Alab49 (serotype M53) (Prokaryotes > Bacteria > Bacilli > Streptococcus)
Genes are placed on KEGG's reference pathway by orthology. The organism may not use every step.
Class: Metabolism > Biosynthesis of other secondary metabolites

Streptomycin is an aminocyclitol-aminoglycoside antibiotic produced by Streptomyces griseus. Streptomycin consists of aminocyclitol (streptidine), 6-deoxyhexose (streptose), and N-methyl-L-glucosamine moieties, which are formed by independent biosynthetic pathways. All of the moieties are derived from D-glucose. The streptidine moiety is synthesized via myo-inositol, which is then oxidized at C-1 and transaminated to give scyllo-inosamine. After phosphorylation, the compound is transamidinated by arginine. The same procedure is repeated at the C-3 position. The streptose moiety is made from D-glucose via a dTDP-glucose pathway. The exact biosynthetic route for the N-methyl-L-glucosamine moiety is unknown, though the biosynthetic gene cluster have been proposed.

[dTDP-L-Rha biosynthesis, Glc-1P => dTDP-L-Rha (module M00793, complete in this genome)]
1) D-Glucose 1-phosphate => dTDP-glucose. dTTP + D-Glucose 1-phosphate <=> Diphosphate + dTDP-glucose (R02328, EC 2.7.7.24). Catalysed by glucose-1-phosphate thymidylyltransferase: rfbA (SPYALAB49_000763).
2) dTDP-glucose => dTDP-4-oxo-6-deoxy-D-glucose. dTDP-glucose <=> dTDP-4-oxo-6-deoxy-D-glucose + H2O (R06513, EC 4.2.1.46). Catalysed by dTDP-glucose 4,6-dehydratase: rfbB (SPYALAB49_000765).
3) dTDP-4-oxo-6-deoxy-D-glucose <=> dTDP-4-dehydro-beta-L-rhamnose (R06514, EC 5.1.3.13). Catalysed by dTDP-4-dehydrorhamnose 3,5-epimerase: rfbC (SPYALAB49_000764).
4) dTDP-4-dehydro-beta-L-rhamnose => dTDP-L-rhamnose. dTDP-L-rhamnose + NADP+ <=> dTDP-4-dehydro-beta-L-rhamnose + NADPH + H+ (R02777, EC 1.1.1.133). Catalysed by dTDP-4-dehydrorhamnose reductase: rfbD (SPYALAB49_000631).

[Further reactions]
  D-Glucose 1-phosphate <=> D-Glucose 6-phosphate (R08639, EC 5.4.2.2). Catalysed by phosphoglucomutase: SPYALAB49_000929, pgcA (SPYALAB49_001217).
  1D-myo-Inositol 3-phosphate => myo-Inositol. 1D-myo-Inositol 3-phosphate + H2O <=> myo-Inositol + Orthophosphate (R01187, EC 3.1.3.25). Catalysed by myo-inositol-1(or 4)-monophosphatase: SPYALAB49_000948.
  D-Glucose => D-Glucose 6-phosphate. ATP + D-Glucose <=> ADP + D-Glucose 6-phosphate (R00299, EC 2.7.1.2). Catalysed by glucokinase: glcK (SPYALAB49_001239).

[Compounds on the reference map, across all species]
D-Glucose; D-Glucose 6-phosphate; D-Glucose 1-phosphate; myo-Inositol; Streptomycin; dTDP-4-dehydro-beta-L-rhamnose; 2,4,6/3,5-Pentahydroxycyclohexanone; dTDP-glucose; Streptidine 6-phosphate; Streptomycin 6-phosphate; 1-Amino-1-deoxy-scyllo-inositol; Dihydrostreptomycin 6-phosphate; 1-Amino-1-deoxy-scyllo-inositol 4-phosphate; 1-Guanidino-1-deoxy-scyllo-inositol 4-phosphate; 1D-1-Guanidino-3-amino-1,3-dideoxy-scyllo-inositol; dTDP-L-rhamnose; dTDP-L-dihydrostreptose; 1D-myo-Inositol 3-phosphate; 1-Guanidino-1-deoxy-scyllo-inositol; 1D-1-Guanidino-1-deoxy-3-dehydro-scyllo-inositol; O-(1->4)-alpha-L-Dihydrostreptosyl-streptidine 6-phosphate; NDP-N-methyl-L-glucosamine; N1-Amidinostreptamine 6-phosphate; dTDP-4-oxo-6-deoxy-D-glucose

[Modules complete in this genome]
  dTDP-L-Rha biosynthesis, Glc-1P => dTDP-L-Rha (M00793)

[Related pathways]
  Polyketide sugar unit biosynthesis
